KBase model GCF_000025565.1: Inorganic Ion Transport and Metabolism
Organism: Enterobacter cloacae subsp. cloacae ATCC 13047
14 reactions and 25 genes.
The model file names no subsystems; reactions are grouped by the subsystem or pathway that their identifiers have in BiGG, VMH, KEGG or MetaCyc, so a group may be only a fragment of its pathway.

1. nitrite transport in via proton symport, reversible (rxn05625_c0)
   H+ [extracellular space] + Nitrite [extracellular space] <=> H+ [cytosol] + Nitrite [cytosol]
   Genes: ECL_04869

2. Cadmium-translocating P-type ATPase (rxn05516_c0), EC 3.6.3.3, 3.6.3.46, 3.A.3.-.-
   H2O [cytosol] + ATP [cytosol] + Cd2+ [cytosol] => ADP [cytosol] + Phosphate [cytosol] + H+ [cytosol] + Cd2+ [extracellular space]
   Genes: ECL_04831 and ECL_01253 and ECL_A028 and ECL_04885

3. FMNH2-dependent monooxygenase (sulfoacetate) (rxn08471_c0)
   O2 + FMNH2 + Sulfoacetate => H2O + Glyoxalate + FMN + H+ + Sulfite  (cytosol)
   Genes: ECL_02704

4. iron (II) transport via ABC system (rxn05555_c0)
   H2O [cytosol] + ATP [cytosol] + Fe2+ [extracellular space] => ADP [cytosol] + Phosphate [cytosol] + H+ [cytosol] + Fe2+ [cytosol]
   Genes: ECL_04774

5. phosphate-transporting ATPase (rxn05145_c0), EC 3.6.3.27, 3.A.1.7.-, 7.3.2.1
   H2O [cytosol] + ATP [cytosol] + Phosphate [extracellular space] <=> ADP [cytosol] + 2 Phosphate [cytosol] + H+ [cytosol]
   Genes: ECL_05156 and ECL_05153 and ECL_05154 and ECL_05155

6. zinc transport via ABC system (rxn05150_c0), EC 3.A.1.15.-, 7.2.2.s
   H2O [cytosol] + ATP [cytosol] + Zn2+ [extracellular space] => ADP [cytosol] + Phosphate [cytosol] + Zn2+ [cytosol] + H+ [cytosol]
   Genes: ECL_04037 and ECL_04036 and ECL_04035 and ECL_01440 and ECL_01441 and ECL_01439

7. K(+)-importing ATPase (rxn10168_c0), EC 3.6.3.10, 3.6.3.12, 7.2.2.d
   H2O [cytosol] + ATP [cytosol] + K+ [extracellular space] => ADP [cytosol] + Phosphate [cytosol] + H+ [cytosol] + K+ [cytosol]
   Genes: ECL_03021 or ECL_03020 or ECL_03022

8. FMN-dependent monooxygenase (taurine) (rxn05737_c0), EC 1.14.14.5
   O2 + Taurine + FMNH2 => H2O + FMN + H+ + Sulfite + Aminoacetaldehyde  (cytosol)
   Genes: ECL_02704

9. sulfate-transporting ATPase (rxn05153_c0), EC 3.6.3.25
   H2O [cytosol] + ATP [cytosol] + Sulfate [extracellular space] => ADP [cytosol] + Phosphate [cytosol] + Sulfate [cytosol] + H+ [cytosol]
   Genes: ECL_03743 or (ECL_03752 and ECL_03750 and ECL_03751 and ECL_03753)

10. ATP phosphohydrolase (ferric-ion-transporting) (rxn05195_c0), EC 3.6.3.30, 7.2.2.e
   H2O [cytosol] + ATP [cytosol] + fe3 [extracellular space] => ADP [cytosol] + Phosphate [cytosol] + H+ [cytosol] + fe3 [cytosol]

11. Mercury (Hg+2) ABC transporter (rxn10343_c0)
   H2O [cytosol] + ATP [cytosol] + Hg2+ [cytosol] => ADP [cytosol] + Phosphate [cytosol] + H+ [cytosol] + Hg2+ [extracellular space]
   Genes: ECL_04831 and ECL_01253 and ECL_A028 and ECL_04885

12. FMNH2-dependent monooxygenase (ethanesulfonate) (rxn08469_c0)
   O2 + FMNH2 + ethanesulfonate => H2O + FMN + H+ + Acetaldehyde + Sulfite  (cytosol)
   Genes: ECL_02704

13. thiosulfate transport via ABC system (rxn05176_c0), EC 3.6.3.25, 7.3.2.d
   H2O [cytosol] + ATP [cytosol] + H2S2O3 [extracellular space] => ADP [cytosol] + Phosphate [cytosol] + H+ [cytosol] + H2S2O3 [cytosol]
   Genes: ECL_03753 or ECL_03750

14. FMNH2-dependent monooxygenase (rxn08467_c0), EC 1.14.14.5
   O2 + FMNH2 + Isethionate => H2O + FMN + H+ + Sulfite + Glycolaldehyde  (cytosol)
   Genes: ECL_02704